pyridine nucleotide cycling (plants) in an organism or community that the file does not name
Subsystem of 376_genome (pavan-kumar-s/community_modelling), a genome-scale metabolic model of an organism or community that the file does not name. It holds 26 reactions and 7 genes.

1. NAD+ phosphohydrolase (rxn00076_c0), EC 3.6.1.23, 3.6.1.9, 3.6.1.19
   H2O + NAD => 2 H+ + AMP + Nicotinamide ribonucleotide  (cytosol)
   Genes: NODE_1_963375_963800 or NODE_5_261420_261998
   KEGG R00103; MetaNetX MNXR101861

2. ATP:nicotinamide-nucleotide adenylyltransferase (rxn00105_c0), EC 2.7.7.18
   ATP + Nicotinamide ribonucleotide <=> NAD + PPi  (cytosol)
   Genes: NODE_7_37146_36625
   KEGG R00137; MetaNetX MNXR95841

3. Nicotinamide ribonucleotide phosphohydrolase (rxn01670_c0), EC 3.1.3.5
   H2O + Nicotinamide ribonucleotide => Phosphate + N-Ribosylnicotinamide  (cytosol)
   Genes: NODE_7_271597_270839
   KEGG R02323; MetaNetX MNXR101970

4. Adenosine 5'-monophosphate phosphohydrolase (rxn00132_c0), EC 3.1.3.5
   H2O + AMP => Phosphate + Adenosine  (cytosol)
   Genes: NODE_7_271597_270839
   KEGG R00183; MetaNetX MNXR102037

5. Cytidine-5'-monophosphate phosphohydrolase (rxn00363_c0), EC 3.1.3.5
   H2O + CMP => Phosphate + Cytidine  (cytosol)
   Genes: NODE_7_271597_270839
   KEGG R00511; MetaNetX MNXR102034

6. Uridine 5'-monophosphate phosphohydrolase (rxn00708_c0), EC 3.1.3.5
   H2O + UMP => Phosphate + Uridine  (cytosol)
   Genes: NODE_7_271597_270839
   KEGG R00963; MetaNetX MNXR102032

7. Uridine ribohydrolase (rxn00797_c0), EC 3.2.2.3
   H2O + Uridine <=> Uracil + D-Ribose  (cytosol)
   Genes: NODE_2_473716_471992
   KEGG R01080; MetaNetX MNXR105161

8. Uridine ribohydrolase (rxn15118_c0), EC 3.2.2.3
   H2O + Uridine <=> Uracil + beta-D-Ribofuranose  (cytosol)
   Genes: NODE_2_473716_471992

9. Inosine 5'-monophosphate phosphohydrolase (rxn00831_c0), EC 3.1.3.5
   H2O + IMP => Phosphate + Inosine  (cytosol)
   Genes: NODE_7_271597_270839
   KEGG R01126; MetaNetX MNXR102030

10. Guanosine 5'-monophosphate phosphohydrolase (rxn00913_c0), EC 3.1.3.5
   H2O + GMP => Phosphate + Guanosine  (cytosol)
   Genes: NODE_7_271597_270839
   KEGG R01227; MetaNetX MNXR100381

11. Nicotinamide amidohydrolase (rxn00938_c0), EC 3.5.1.19
   H2O + Nicotinamide => NH3 + Niacin  (cytosol)
   KEGG R01268; MetaNetX MNXR101977

12. Nicotinate D-ribonucleotide:diphosphate phosphoribosyltransferase (rxn01265_c0), EC 6.3.4.21, 2.4.2.11
   PRPP + Niacin => PPi + Nicotinate ribonucleotide  (cytosol)
   Genes: NODE_7_13636_14682

13. ATP:nicotinamide-nucleotide adenylyltransferase (rxn02155_c0), EC 2.7.7.18
   ATP + Nicotinate ribonucleotide <=> PPi + Deamido-NAD  (cytosol)
   Genes: NODE_7_37146_36625
   KEGG R03005; MetaNetX MNXR101978

14. deamido-NAD+:ammonia ligase (AMP-forming) (rxn00138_c0), EC 6.3.5.1
   ATP + NH3 + Deamido-NAD => 2 H+ + NAD + AMP + PPi  (cytosol)
   Genes: NODE_2_138411_140324
   KEGG R00189; MetaNetX MNXR101897

15. Deamido-NAD+:L-glutamine amido-ligase (AMP-forming) (rxn00190_c0), EC 6.3.5.1
   H2O + ATP + L-Glutamine + Deamido-NAD => 2 H+ + NAD + L-Glutamate + AMP + PPi  (cytosol)
   Genes: NODE_2_138411_140324
   KEGG R00257; MetaNetX MNXR97678

16. Deamino-NAD+ nucleotidohydrolase (rxn02154_c0), EC 3.6.1.23, 3.6.1.9, 3.6.1.19
   H2O + Deamido-NAD => 2 H+ + AMP + Nicotinate ribonucleotide  (cytosol)
   Genes: NODE_1_963375_963800 or NODE_5_261420_261998
   KEGG R03004; MetaNetX MNXR97624

17. Nicotinate D-ribonucleotide phosphohydrolase (rxn02400_c0), EC 3.1.3.5
   H2O + Nicotinate ribonucleotide => Phosphate + Nicotinate D-ribonucleoside  (cytosol)
   Genes: NODE_7_271597_270839
   KEGG R03346; MetaNetX MNXR102027

18. nicotinic acid mononucleotide pyrophosphorylase (rxn08981_c0), EC 6.3.4.21, 2.4.2.11
   H2O + ATP + PRPP + Niacin => H+ + ADP + Phosphate + PPi + Nicotinate ribonucleotide  (cytosol)
   Genes: NODE_7_13636_14682
   KEGG R01724; MetaNetX MNXR101909

19. Thymidylate 5'-phosphohydrolase (rxn01145_c0), EC 3.1.3.5
   H2O + dTMP => Phosphate + Thymidine  (cytosol)
   Genes: NODE_7_271597_270839
   KEGG R01569; MetaNetX MNXR102035

20. 2'-Deoxycytidine 5'-monophosphate phosphohydrolase (rxn01218_c0), EC 3.1.3.5
   H2O + dCMP => Phosphate + Deoxycytidine  (cytosol)
   Genes: NODE_7_271597_270839
   KEGG R01664; MetaNetX MNXR102033

21. 2'-Deoxyguanosine 5'-monophosphate phosphohydrolase (rxn01445_c0), EC 3.1.3.5
   H2O + dGMP => Phosphate + Deoxyguanosine  (cytosol)
   Genes: NODE_7_271597_270839
   KEGG R01968; MetaNetX MNXR102038

22. 2'-Deoxyadenosine 5'-monophosphate phosphohydrolase (rxn01507_c0), EC 3.1.3.5
   H2O + dAMP => Phosphate + Deoxyadenosine  (cytosol)
   Genes: NODE_7_271597_270839
   KEGG R02088; MetaNetX MNXR102036

23. 2'-Deoxyuridine 5'-monophosphate phosphohydrolase (rxn01521_c0), EC 3.1.3.5
   H2O + dUMP => Phosphate + Deoxyuridine  (cytosol)
   Genes: NODE_7_271597_270839
   KEGG R02102; MetaNetX MNXR102028

24. Xanthosine 5'-phosphate phosphohydrolase (rxn01961_c0), EC 3.1.3.5
   H2O + XMP => Phosphate + Xanthosine  (cytosol)
   Genes: NODE_7_271597_270839
   KEGG R02719; MetaNetX MNXR102029

25. 5'-ribonucleotide phosphohydrolase (rxn05050_c0), EC 3.1.3.5
   H2O + 5'-Ribonucleotide => H+ + Phosphate + Ribonucleoside  (cytosol)
   Genes: NODE_7_271597_270839
   KEGG R07297; MetaNetX MNXR110972

26. 5'-nucleotidase (dIMP) (rxn09010_c0), EC 3.1.3.5
   H2O + dIMP => Phosphate + Deoxyinosine  (cytosol)
   Genes: NODE_7_271597_270839